2024217.0 (lanl/friendlyNets): genome-scale metabolic model of Prevotella sp. P5-50
File 2024217.0.xml in the GitHub repository lanl/friendlyNets.

The model has 942 reactions, 917 metabolites and 590 genes. Metabolites by compartment: cytosol 851, extracellular space 66.
The model file names no subsystems; reactions are grouped by the subsystem or pathway that their identifiers have in BiGG, VMH, KEGG or MetaCyc, so a group may be only a fragment of its pathway.

Subsystems (reactions, genes):
- Reactions with no subsystem: 184, 167
- Transport: 80, 59
- Exchange and demand reactions: 69, 0
- Purine metabolism: 59, 37
- Pyrimidine metabolism: 45, 31
- Porphyrin and chlorophyll metabolism: 31, 16
- Fatty acid biosynthesis: 29, 13
- Glycine, serine and threonine metabolism: 19, 20
- Pentose and glucuronate interconversions: 18, 17
- Phenylalanine, tyrosine and tryptophan biosynthesis: 18, 16
- Lipopolysaccharide biosynthesis: 18, 13
- Alanine, aspartate and glutamate metabolism: 16, 28
- Arginine and proline metabolism: 15, 10
- Cysteine and methionine metabolism: 14, 13
- Terpenoid backbone biosynthesis: 14, 6
- Nicotinate and nicotinamide metabolism: 14, 13
- Lysine biosynthesis: 14, 9
- Folate biosynthesis: 13, 10
- Glycolysis / Gluconeogenesis: 13, 15
- Valine, leucine and isoleucine biosynthesis: 12, 9
- Ubiquinone and other terpenoid-quinone biosynthesis: 12, 11
- Fructose and mannose metabolism: 11, 9
- Pantothenate and CoA biosynthesis: 11, 6
- Amino sugar and nucleotide sugar metabolism: 11, 9
- Histidine metabolism: 10, 8
- Starch and sucrose metabolism: 9, 13
- Riboflavin metabolism: 9, 5
- Thiamine metabolism: 9, 9
- Galactose metabolism: 9, 8
- biotin biosynthesis I: 9, 4
- One carbon pool by folate: 8, 6
- Fatty Acid Degradation: 8, 1
- Pentose phosphate pathway: 8, 10
- Peptidoglycan biosynthesis: 6, 5
- Streptomycin biosynthesis: 6, 9
- Vitamin B6 metabolism: 5, 5
- Valine, leucine and isoleucine degradation: 5, 4
- Biotin metabolism: 5, 1
- superpathway of chorismate metabolism: 4, 3
- Methane metabolism: 4, 3
- Citrate cycle (TCA cycle): 4, 9
- Glycerophospholipid metabolism: 4, 2
- Propanoate metabolism: 4, 6
- Pyruvate metabolism: 4, 3
- Nitrogen metabolism: 3, 1
- D-Glutamine and D-glutamate metabolism: 3, 3
- Glutathione metabolism: 3, 3
- Glyoxylate and dicarboxylate metabolism: 3, 3
- ubiquinol-8 biosynthesis (eukaryotic): 3, 0
- superpathway of branched chain amino acid biosynthesis: 3, 0
- glycine biosynthesis II: 3, 0
- L-methionine biosynthesis I: 3, 0
- Taurine and hypotaurine metabolism: 2, 2
- Inositol phosphate metabolism: 2, 1
- Carbon fixation in photosynthetic organisms: 2, 4
- Lipoic acid metabolism: 2, 1
- Butanoate metabolism: 2, 5
- D-Alanine metabolism: 2, 2
- aerobic respiration I (cytochrome c): 2, 4
- beta-Alanine metabolism: 2, 2
- long-chain fatty acid activation: 2, 3
- Lipid A-core biosynthesis (E. coli K-12): 2, 0
- S-adenosyl-L-methionine cycle I: 1, 1
- superpathway of (Kdo)2-lipid A biosynthesis: 1, 1
- 2-deoxy-D-glucose 6-phosphate degradation: 1, 1
- spermine and spermidine degradation I: 1, 1
- L-lysine biosynthesis I: 1, 1
- rubber biosynthesis: 1, 1
- ATP biosynthesis: 1, 8
- Tyrosine metabolism: 1, 1
- Sulfur metabolism: 1, 4
- Glycerolipid metabolism: 1, 1
- Benzoate degradation: 1, 1
- Aminobenzoate degradation: 1, 2
- 9-decynoate biosynthesis: 1, 1
- sedoheptulose bisphosphate bypass: 1, 1
- superpathway of purine nucleotides de novo biosynthesis II: 1, 1
- Phenylalanine metabolism: 1, 5
- Sphingolipid metabolism: 1, 1
- thiamine diphosphate biosynthesis I (E. coli): 1, 2
- pyruvate fermentation to acetate and lactate I: 1, 1
- methylerythritol phosphate pathway I: 1, 1
- UDP-N-acetyl-beta-L-fucosamine biosynthesis: 1, 1
- glycogen degradation I: 1, 1
- Lysine degradation: 1, 0
- Tryptophan metabolism: 1, 0
- L-lysine degradation VII: 1, 0
- pyridoxal 5'-phosphate biosynthesis II: 1, 0
- mixed acid fermentation: 1, 0
- L-cysteine degradation II: 1, 0

Biomass reaction biomass: 0.00280616 Heme + 0.00280616 Siroheme + 0.0311453 Phosphatidylglycerol dioctadecanoyl + 0.00280616 Mn2+ + 0.00280616 Zn2+ + 0.00280616 Pyridoxal phosphate + 0.0250106 core oligosaccharide lipid A + 0.0311453 Stearoylcardiolipin (B. subtilis) + 0.00280616 Calomide + 0.00280616 Tetrahydrofolate + 0.00280616 Ubiquinone-8 + 0.00280616 Fe2+ + 0.0250106 Peptidoglycan polymer (n subunits) + 0.00280616 Menaquinone 8 + 0.00280616 Riboflavin + 0.00280616 NAD + 40.1102 ATP + 0.219088 L-Glutamate + 0.0908319 UTP + 0.00280616 FMN + 0.00280616 Spermidine + 0.00280616 CoA + 0.0311453 phosphatidylethanolamine dioctadecanoyl + 0.00280616 Sulfate + 0.427934 L-Alanine + DNA replication + 0.211073 L-Threonine + 0.00280616 10-Formyltetrahydrofolate + 0.00280616 BIOT + 0.00280616 ACP + 0.246697 L-Arginine + 0.00280616 S-Adenosyl-L-methionine + 0.0157642 TTP + Protein biosynthesis + 0.135407 GTP + 0.375389 L-Leucine + 0.00280616 GSH + 0.00280616 Co2+ + 0.00280616 Cu2+ + 0.200831 L-Aspartate + 0.184355 L-Proline + 0.0841036 CTP + 0.00280616 2-Demethylmenaquinone 8 + 0.241799 L-Isoleucine + 0.219088 L-Glutamine + 0.00280616 NADP + 0.00280616 5-Methyltetrahydrofolate + 0.00280616 Ca2+ + 0.50987 Glycine + 0.154519 L-Phenylalanine + RNA transcription + 0.00280616 Putrescine + 0.0162769 dCTP + 0.200831 L-Asparagine + 0.127801 L-Methionine + 0.00280616 UDP-N-acetylglucosamine + 0.0157642 dATP + 0.00280616 Cl- + 0.352233 L-Valine + 0.0250106 Bactoprenyl diphosphate + 0.120677 L-Tyrosine + 0.0472019 L-Tryptophan + 0.0162769 dGTP + 0.00280616 fe3 + 0.0761465 L-Cysteine + 0.00280616 TPP + 0.0792636 L-Histidine + 35.5403 H2O + 0.00280616 FAD + 0.179456 L-Serine + 0.00280616 K+ + 0.285438 L-Lysine + 0.00280616 Mg => 0.00280616 apo-ACP + Biomass + 40 ADP + 40 H+ + 0.4846 PPi + 39.9972 Phosphate + 0.00280616 Dimethylbenzimidazole + 0.0250106 Peptidoglycan polymer (n-1 subunits) + 0.00280616 Cobinamide